A KEGG organism pathway
Organism: Mesomycoplasma hyorhinis MCLD (Prokaryotes > Bacteria > Mycoplasmatota > Mesomycoplasma)
Projected from a reference pathway through KEGG orthologs, so not all of it need apply to this organism.

Reactions:
- D-Fructose 6-phosphate <=> D-Mannose 6-phosphate. D-Mannose 6-phosphate <=> D-Fructose 6-phosphate (R00772, EC 5.3.1.8). Catalysed by mannose-6-phosphate isomerase: SRH_03290.
- alpha-D-Glucose => alpha-D-Glucose 6-phosphate. ATP + alpha-D-Glucose <=> ADP + alpha-D-Glucose 6-phosphate (R01786, EC 2.7.1.2). Catalysed by glucokinase: SRH_01175.
- alpha-D-Glucose 6-phosphate <=> D-Fructose 6-phosphate (R13199, EC 5.3.1.9). Catalysed by glucose-6-phosphate isomerase: SRH_02755.

Name of this pathway: Biosynthesis of nucleotide sugars - Mesomycoplasma hyorhinis MCLD
KEGG pathway mhm01250
Class: Pathway map
